A KEGG organism pathway
Organism: Armigeres subalbatus (Eukaryotes > Animals > Insects > Diptera) (part 4 of 9)
Projected from a reference pathway through KEGG orthologs, so not all of it need apply to this organism.

[Reaction sequence 59 (genes listed for only part of it)]
(2) N-Acetylputrescine <=> N4-Acetylaminobutanal. N-Acetylputrescine + H2O + Oxygen <=> N4-Acetylaminobutanal + Ammonia + Hydrogen peroxide (R04025, EC 1.4.3.4). Catalysed by monoamine oxidase: shps (134224064).
(3) N4-Acetylaminobutanal <=> 4-Acetamidobutanoate. N4-Acetylaminobutanal + NAD+ + H2O <=> 4-Acetamidobutanoate + NADH + H+ (R05050, EC 1.2.1.3). Catalysed by aldehyde dehydrogenase (NAD+): 134211511, 134213118, 134217272, 134217273, Aldh, 134227156; aldehyde dehydrogenase family 7 member A1: Aldh7A1 (134205351).
(4) 4-Acetamidobutanoate <=> 4-Aminobutanoate. Reaction R01987. No gene is listed for this step.

[Reaction sequence 60]
(1) L-Glutamate <=> gamma-L-Glutamyl-L-cysteine. ATP + L-Glutamate + L-Cysteine <=> ADP + Orthophosphate + gamma-L-Glutamyl-L-cysteine (R00894, EC 6.3.2.2). Catalysed by glutamate---cysteine ligase catalytic subunit: Gclc (134226020); glutamate---cysteine ligase regulatory subunit: Gclm (134224182).
(2) gamma-L-Glutamyl-L-cysteine <=> Glutathione. ATP + gamma-L-Glutamyl-L-cysteine + Glycine <=> ADP + Orthophosphate + Glutathione (R00497, EC 6.3.2.3). Catalysed by glutathione synthase: 134205629.

[Reaction sequence 61]
(1) Sphingosine <=> Sphingosine 1-phosphate. Sphingosine + ATP <=> Sphingosine 1-phosphate + ADP (R01926, EC 2.7.1.91). Catalysed by sphingosine kinase: 134210314.
(2) Sphingosine 1-phosphate <=> Ethanolamine phosphate. Sphingosine 1-phosphate <=> Ethanolamine phosphate + Hexadecenal (R06516, EC 4.1.2.27). Catalysed by sphinganine-1-phosphate aldolase: Sply (134205074).

[Reaction sequence 62]
(1) Starch <=> D-Glucose 1-phosphate. Starch + Orthophosphate <=> Amylose + D-Glucose 1-phosphate (R02111, EC 2.4.1.1). Catalysed by glycogen phosphorylase: 134213817; glycogen debranching enzyme: 134224611.
(2) D-Glucose 1-phosphate <=> D-Glucose 6-phosphate (R08639, EC 5.4.2.2). Catalysed by phosphoglucomutase: Pgm1.

[Reaction sequence 63]
(1) GDP-mannose <=> GDP-4-dehydro-6-deoxy-D-mannose. GDP-mannose <=> GDP-4-dehydro-6-deoxy-D-mannose + H2O (R00888, EC 4.2.1.47). Catalysed by GDPmannose 4,6-dehydratase: Gmd (134210662).
(2) GDP-4-dehydro-6-deoxy-D-mannose <=> GDP-L-fucose. GDP-L-fucose + NADP+ <=> GDP-4-dehydro-6-deoxy-D-mannose + NADPH + H+ (R05692, EC 1.1.1.271). Catalysed by GDP-L-fucose synthase: Gmer (134217181).

[Reaction sequence 64 (genes listed for only part of it)]
(1) L-Lysine <=> N6-(L-1,3-Dicarboxypropyl)-L-lysine. N6-(L-1,3-Dicarboxypropyl)-L-lysine + NADP+ + H2O <=> L-Lysine + 2-Oxoglutarate + NADPH + H+ (R00716, EC 1.5.1.8). Catalysed by alpha-aminoadipic semialdehyde synthase: LKRSDH (134212693).
(2) N6-(L-1,3-Dicarboxypropyl)-L-lysine <=> L-2-Aminoadipate 6-semialdehyde. N6-(L-1,3-Dicarboxypropyl)-L-lysine + NAD+ + H2O <=> L-Glutamate + L-2-Aminoadipate 6-semialdehyde + NADH + H+ (R02313, EC 1.5.1.9). Catalysed by alpha-aminoadipic semialdehyde synthase: LKRSDH.
(3) L-2-Aminoadipate 6-semialdehyde <=> L-2-Aminoadipate. L-2-Aminoadipate 6-semialdehyde + NAD+ + H2O <=> L-2-Aminoadipate + NADH + H+ (R03102, EC 1.2.1.31). Catalysed by aldehyde dehydrogenase family 7 member A1: Aldh7A1. Alternatively: L-2-Aminoadipate 6-semialdehyde + NADP+ + H2O <=> L-2-Aminoadipate + NADPH + H+ (R03103, EC 1.2.1.31). Catalysed by aldehyde dehydrogenase family 7 member A1: Aldh7A1.
(4) L-2-Aminoadipate <=> 2-Oxoadipate. Reaction R01939. No gene is listed for this step.
(5) 2-Oxoadipate + Enzyme N6-(lipoyl)lysine => [Dihydrolipoyllysine-residue succinyltransferase] S-glutaryldihydrolipoyllysine. 2-Oxoadipate + Enzyme N6-(lipoyl)lysine <=> [Dihydrolipoyllysine-residue succinyltransferase] S-glutaryldihydrolipoyllysine + CO2 (R01940, EC 1.2.4.-). Catalysed by 2-oxoadipate dehydrogenase E1 component: 134202684, 134205893, 134211843. Alternatively: 2-Oxoadipate + Thiamin diphosphate <=> 4-Carboxy-1-hydroxybutyryl-ThPP + CO2 (R13166, EC 1.2.4.-). Catalysed by 2-oxoadipate dehydrogenase E1 component: 134202684, 134205893, 134211843. Then: 4-Carboxy-1-hydroxybutyryl-ThPP + Enzyme N6-(lipoyl)lysine <=> [Dihydrolipoyllysine-residue succinyltransferase] S-glutaryldihydrolipoyllysine + Thiamin diphosphate (R13167, EC 1.2.4.-). Catalysed by 2-oxoadipate dehydrogenase E1 component: 134202684, 134205893, 134211843.
(6) [Dihydrolipoyllysine-residue succinyltransferase] S-glutaryldihydrolipoyllysine => Glutaryl-CoA. Glutaryl-CoA + Enzyme N6-(dihydrolipoyl)lysine <=> CoA + [Dihydrolipoyllysine-residue succinyltransferase] S-glutaryldihydrolipoyllysine (R02571, EC 2.3.1.61). Catalysed by 2-oxoglutarate dehydrogenase E2 component (dihydrolipoamide succinyltransferase): 134227533.
Alternative to steps 5-6: 2-Oxoadipate <=> Glutaryl-CoA. 2-Oxoadipate + CoA + NAD+ <=> Glutaryl-CoA + CO2 + NADH + H+ (R01933, EC 1.2.1.-). Catalysed by dihydrolipoyl dehydrogenase: 134226678; 2-oxoglutarate dehydrogenase E2 component (dihydrolipoamide succinyltransferase): 134227533; 2-oxoadipate dehydrogenase E1 component: 134202684, 134205893, 134211843.
(7) New starting compound: Enzyme N6-(dihydrolipoyl)lysine <=> Enzyme N6-(lipoyl)lysine. Reaction R07618 (134226678), as in step 6 of reaction sequence 5.
(8) From the product of step 6: Glutaryl-CoA <=> Crotonoyl-CoA. Glutaryl-CoA + Electron-transferring flavoprotein <=> Crotonoyl-CoA + Reduced electron-transferring flavoprotein + CO2 (R02488, EC 1.3.8.6). Catalysed by glutaryl-CoA dehydrogenase: 134212667.
(9) Crotonoyl-CoA <=> (S)-3-Hydroxybutanoyl-CoA. Reaction R03026 (Echs1, Mtpalpha), as in step 26 of reaction sequence 2.
(10) (S)-3-Hydroxybutanoyl-CoA <=> Acetoacetyl-CoA. Reaction R01975 (134223523), as in step 27 of reaction sequence 2.

[Reaction sequence 65]
(1) 1-Phosphatidyl-D-myo-inositol <=> (GlcNAc)1 (Ino-P)1. UDP-N-acetyl-D-glucosamine + 1-Phosphatidyl-D-myo-inositol <=> UDP + G00143 (R05916, EC 2.4.1.198). Catalysed by phosphatidylinositol N-acetylglucosaminyltransferase subunit A: 134204695, 134204732, 134227078; phosphatidylinositol N-acetylglucosaminyltransferase subunit H: PIG-H (134217263); phosphatidylinositol N-acetylglucosaminyltransferase subunit C: PIG-C (134214827); phosphatidylinositol N-acetylglucosaminyltransferase subunit Q: PIG-Q (134203360); phosphatidylinositol N-acetylglucosaminyltransferase subunit P: 134226181.
(2) (GlcNAc)1 (Ino-P)1 <=> (GlcN)1 (Ino-P)1. G00143 + H2O <=> G00144 + Acetate (R05917, EC 3.5.1.89). Catalysed by N-acetylglucosaminylphosphatidylinositol deacetylase: PIG-L (134227159).
(3) (GlcN)1 (Ino-P)1 <=> (GlcN)1 (Ino(acyl)-P)1. G00144 + Palmitoyl-CoA <=> G00145 + CoA (R05918, EC 2.3.-.-). Catalysed by glucosaminylphosphatidylinositol acyltransferase: 134217975.
(4) (GlcN)1 (Ino(acyl)-P)1 <=> (GlcN)1 (Ino(acyl)-P)1 (Man)1. Dolichyl phosphate D-mannose + G00145 <=> Dolichyl phosphate + G00146 (R05919, EC 2.4.1.-). Catalysed by GPI mannosyltransferase 1 subunit M: PIG-M (134220076); GPI mannosyltransferase 1 subunit X: PIG-X (134213353).
(5) (GlcN)1 (Ino(acyl)-P)1 (Man)1 <=> (GlcN)1 (Ino(acyl)-P)1 (Man)2. G00146 + Dolichyl phosphate D-mannose <=> G13128 + Dolichyl phosphate (R12350, EC 2.4.1.-). Catalysed by GPI mannosyltransferase 2: PIG-V (134219461).
(6) (GlcN)1 (Ino(acyl)-P)1 (Man)2 <=> (GlcN)1 (Ino(acyl)-P)1 (Man)2 (EtN)1 (P)1. G13128 + Phosphatidylethanolamine <=> G00148 + 1,2-Diacyl-sn-glycerol (R12351, EC 2.7.-.-). Catalysed by GPI ethanolamine phosphate transferase 1: PIG-N (134211798).
(7) (GlcN)1 (Ino(acyl)-P)1 (Man)2 (EtN)1 (P)1 <=> (GlcN)1 (Ino(acyl)-P)1 (Man)3 (EtN)1 (P)1. Dolichyl phosphate D-mannose + G00148 <=> Dolichyl phosphate + G00149 (R05922, EC 2.4.1.-). Catalysed by GPI mannosyltransferase 3: PIG-B (134225214).
(8) (GlcN)1 (Ino(acyl)-P)1 (Man)3 (EtN)1 (P)1 <=> (GlcN)1 (Ino(acyl)-P)1 (Man)3 (EtN)2 (P)2. Phosphatidylethanolamine + G00149 <=> 1,2-Diacyl-sn-glycerol + G13044 (R08107, EC 2.7.-.-). Catalysed by GPI ethanolamine phosphate transferase 2/3 subunit F: PIG-F (134210565); GPI ethanolamine phosphate transferase 3 subunit O: 134204490, 134209341.
(9) (GlcN)1 (Ino(acyl)-P)1 (Man)3 (EtN)2 (P)2 <=> (GlcN)1 (Ino(acyl)-P)1 (Man)3 (EtN)3 (P)3. Phosphatidylethanolamine + G13044 <=> 1,2-Diacyl-sn-glycerol + G13152 (R12702, EC 2.7.-.-). Catalysed by GPI ethanolamine phosphate transferase 2/3 subunit F: PIG-F; ethanolamine phosphate transferase 2 subunit G: PIG-G (134211497).

[Reaction sequence 66 (genes listed for only part of it)]
(1) D-Ribulose 1,5-bisphosphate <=> 2-Phosphoglycolate + 3-Phospho-D-glycerate. Reaction R03140. No gene is listed for this step.
(2) 2-Phosphoglycolate <=> Glycolate. 2-Phosphoglycolate + H2O <=> Glycolate + Orthophosphate (R01334, EC 3.1.3.18). Catalysed by phosphoglycolate phosphatase: 134226273.
(3) Glycolate + Oxygen <=> Glyoxylate + Hydrogen peroxide (R00475, EC 1.1.3.15). Catalysed by (S)-2-hydroxy-acid oxidase: 134216914, 134219575, 134219579, 134224054.
(4) Hydrogen peroxide => Oxygen. 2 Hydrogen peroxide <=> Oxygen + 2 H2O (R00009, EC 1.11.1.6). Catalysed by catalase: 134211075.
(5) From the product of step 3: Glyoxylate + L-Glutamate <=> 2-Oxoglutarate + Glycine. Glycine + 2-Oxoglutarate <=> Glyoxylate + L-Glutamate (R00372, EC 2.6.1.44). Catalysed by alanine-glyoxylate transaminase / (R)-3-amino-2-methylpropionate-pyruvate transaminase: 134224271; alanine-glyoxylate transaminase / serine-glyoxylate transaminase / serine-pyruvate transaminase: 134222648, Agxt (134222991).
Alternative to step 5: Glyoxylate <=> Glycine. L-Alanine + Glyoxylate <=> Pyruvate + Glycine (R00369, EC 2.6.1.44). Catalysed by alanine-glyoxylate transaminase / (R)-3-amino-2-methylpropionate-pyruvate transaminase: 134224271; alanine-glyoxylate transaminase / serine-glyoxylate transaminase / serine-pyruvate transaminase: 134222648, Agxt.
(6) Glycine <=> L-Serine. Reaction R00945 (Shmt), as in step 1 of reaction sequence 25.
(7) L-Serine + Glyoxylate <=> Hydroxypyruvate + Glycine (R00588, EC 2.6.1.45). Catalysed by alanine-glyoxylate transaminase / serine-glyoxylate transaminase / serine-pyruvate transaminase: 134222648, Agxt.
(8) Hydroxypyruvate <=> D-Glycerate. D-Glycerate + NAD+ <=> Hydroxypyruvate + NADH + H+ (R01388, EC 1.1.1.81). Catalysed by glyoxylate/hydroxypyruvate reductase: 134212554, 134216696, 134219380. Alternatively: D-Glycerate + NADP+ <=> Hydroxypyruvate + NADPH + H+ (R01392, EC 1.1.1.79, 1.1.1.81). Catalysed by glyoxylate/hydroxypyruvate reductase: 134212554, 134216696, 134219380.
(9) D-Glycerate <=> 3-Phospho-D-glycerate. Reaction R01514. No gene is listed for this step.
(10) From the product of step 7: Glycine <=> Ammonia. Reaction R01221 (134205235, 134226678, 134219853, ppl), as in step 4 of reaction sequence 36.

[Reaction sequence 67 (genes listed for only part of it)]
(1) GTP <=> Formamidopyrimidine nucleoside triphosphate. Reaction R00428 (Pu), as in step 1 of reaction sequence 21.
(2) Formamidopyrimidine nucleoside triphosphate <=> 2,5-Diaminopyrimidine nucleoside triphosphate. Reaction R05046 (Pu), as in step 2 of reaction sequence 21.
(3) 2,5-Diaminopyrimidine nucleoside triphosphate <=> 2,5-Diamino-6-(5'-triphosphoryl-3',4'-trihydroxy-2'-oxopentyl)-amino-4-oxopyrimidine. Reaction R05048 (Pu), as in step 3 of reaction sequence 21.
(4) 2,5-Diamino-6-(5'-triphosphoryl-3',4'-trihydroxy-2'-oxopentyl)-amino-4-oxopyrimidine <=> 7,8-Dihydroneopterin 3'-triphosphate. Reaction R04639 (Pu), as in step 4 of reaction sequence 21.
(5) 7,8-Dihydroneopterin 3'-triphosphate <=> Dihydroneopterin phosphate. Reaction R04638. No gene is listed for this step.
(6) Dihydroneopterin phosphate <=> 7,8-Dihydroneopterin. Reaction R04621. No gene is listed for this step.
Alternative to steps 5-6: 7,8-Dihydroneopterin 3'-triphosphate <=> 7,8-Dihydroneopterin. 7,8-Dihydroneopterin 3'-triphosphate + 3 H2O <=> 7,8-Dihydroneopterin + 3 Orthophosphate (R04620, EC 3.1.3.1). Catalysed by alkaline phosphatase: 134208298, 134208788, 134211323, 134217534, 134219702, 134223344, 134223346, 134223347, 134223348, 134223349, 134223350, 134224023, 134226909.
(7) 7,8-Dihydroneopterin <=> 6-(Hydroxymethyl)-7,8-dihydropterin. Reaction R03504. No gene is listed for this step.
(8) 6-(Hydroxymethyl)-7,8-dihydropterin <=> 6-Hydroxymethyl-7,8-dihydropterin diphosphate. Reaction R03503. No gene is listed for this step.
(9) From the product of step 7: 6-(Hydroxymethyl)-7,8-dihydropterin <=> Dihydropteroate. Reaction R03066. No gene is listed for this step.
(10) From the product of step 8: 6-Hydroxymethyl-7,8-dihydropterin diphosphate <=> Dihydropteroate. Reaction R03067. No gene is listed for this step.
(11) Dihydropteroate <=> Dihydrofolate. ATP + Dihydropteroate + L-Glutamate <=> ADP + Orthophosphate + Dihydrofolate (R02237, EC 6.3.2.17). Catalysed by folylpolyglutamate synthase: Fpgs1 (134224466).
(12) Dihydrofolate <=> Tetrahydrofolate. Tetrahydrofolate + NAD+ <=> Dihydrofolate + NADH + H+ (R00936, EC 1.5.1.3). Catalysed by dihydrofolate reductase: Dhfr (134215995). Alternatively: Tetrahydrofolate + NADP+ <=> Dihydrofolate + NADPH + H+ (R00939, EC 1.5.1.3). Catalysed by dihydrofolate reductase: Dhfr.

[Reaction sequence 68 (genes listed for only part of it)]
(1) L-Methionine <=> S-Adenosyl-L-methionine. Reaction R00177 (Sam-S), as in step 1 of reaction sequence 47.
(2) S-Adenosyl-L-methionine <=> S-Adenosylmethioninamine. S-Adenosyl-L-methionine + H+ <=> S-Adenosylmethioninamine + CO2 (R00178, EC 4.1.1.50). Catalysed by S-adenosylmethionine decarboxylase: 134203658, 134212537.
(3) S-Adenosylmethioninamine <=> 5'-Methylthioadenosine. S-Adenosylmethioninamine + Putrescine <=> 5'-Methylthioadenosine + Spermidine (R01920, EC 2.5.1.16). Catalysed by spermidine synthase: SpdS (134227952).
(4) 5'-Methylthioadenosine <=> 5-Methylthio-D-ribose. Reaction R01401. No gene is listed for this step.
(5) 5-Methylthio-D-ribose <=> S-Methyl-5-thio-D-ribose 1-phosphate. Reaction R04143. No gene is listed for this step.
Alternative to steps 4-5: 5'-Methylthioadenosine <=> S-Methyl-5-thio-D-ribose 1-phosphate. 5'-Methylthioadenosine + Orthophosphate <=> Adenine + S-Methyl-5-thio-D-ribose 1-phosphate (R01402, EC 2.4.2.28). Catalysed by 5'-methylthioadenosine phosphorylase: 134211517.
(6) S-Methyl-5-thio-D-ribose 1-phosphate <=> S-Methyl-5-thio-D-ribulose 1-phosphate (R04420, EC 5.3.1.23). Catalysed by methylthioribose-1-phosphate isomerase: 134207359.
(7) S-Methyl-5-thio-D-ribulose 1-phosphate <=> 2,3-Diketo-5-methylthiopentyl-1-phosphate. S-Methyl-5-thio-D-ribulose 1-phosphate <=> 2,3-Diketo-5-methylthiopentyl-1-phosphate + H2O (R07392, EC 4.2.1.109). Catalysed by methylthioribulose-1-phosphate dehydratase: 134205251.
(8) 2,3-Diketo-5-methylthiopentyl-1-phosphate <=> 2-Hydroxy-3-keto-5-methylthiopentenyl-1-phosphate. Reaction R07393. No gene is listed for this step.
(9) 2-Hydroxy-3-keto-5-methylthiopentenyl-1-phosphate <=> 1,2-Dihydroxy-5-(methylthio)pent-1-en-3-one. Reaction R07394. No gene is listed for this step.
(10) 1,2-Dihydroxy-5-(methylthio)pent-1-en-3-one <=> 4-Methylthio-2-oxobutanoic acid. 1,2-Dihydroxy-5-(methylthio)pent-1-en-3-one + Oxygen <=> 4-Methylthio-2-oxobutanoic acid + Formate (R07364, EC 1.13.11.54). Catalysed by 1,2-dihydroxy-3-keto-5-methylthiopentene dioxygenase: Adi1 (134214948).
(11) 4-Methylthio-2-oxobutanoic acid <=> L-Methionine. 4-Methylthio-2-oxobutanoic acid + L-Glutamate <=> L-Methionine + 2-Oxoglutarate (R07396, EC 2.6.1.5). Catalysed by tyrosine aminotransferase: Tat, 134211034.

[Reaction sequence 69 (genes listed for only part of it)]
(1) Oxaloacetate <=> Phosphoenolpyruvate. GTP + Oxaloacetate <=> GDP + Phosphoenolpyruvate + CO2 (R00431, EC 4.1.1.32). Catalysed by phosphoenolpyruvate carboxykinase (GTP): 134223759, 134224072, 134226344. Alternatively: ITP + Oxaloacetate <=> IDP + Phosphoenolpyruvate + CO2 (R00726, EC 4.1.1.32). Catalysed by phosphoenolpyruvate carboxykinase (GTP): 134223759, 134224072, 134226344.
(2) Phosphoenolpyruvate <=> 2-Phospho-D-glycerate. Reaction R00658 (Eno), as in step 9 of reaction sequence 7.
(3) 2-Phospho-D-glycerate <=> 3-Phospho-D-glycerate. Reaction R01518 (134205119, 134228008), as in step 8 of reaction sequence 7.
(4) 3-Phospho-D-glycerate <=> 3-Phospho-D-glyceroyl phosphate. Reaction R01512 (Pgk), as in step 7 of reaction sequence 7.
(5) 3-Phospho-D-glyceroyl phosphate <=> D-Glyceraldehyde 3-phosphate. Reaction R01061 (134212435, 134225084), as in step 6 of reaction sequence 7.
(6) D-Glyceraldehyde 3-phosphate <=> Glycerone phosphate. Reaction R01015 (134202772, 134227641), as in step 5 of reaction sequence 7.
(7) Glycerone phosphate + D-Glyceraldehyde 3-phosphate <=> D-Fructose 1,6-bisphosphate. Reaction R01068 (134220953), as in step 4 of reaction sequence 7.
(8) D-Fructose 1,6-bisphosphate <=> D-Fructose 6-phosphate. Reaction R00762. No gene is listed for this step.

[Reaction sequence 70 (genes listed for only part of it)]
(1) Heparan sulfate <=> (GlcA)2 (GlcN)1 (GlcNAc)1 (LIdoA)1 (S)4. Reaction R07811. No gene is listed for this step.
(2) (GlcA)2 (GlcN)1 (GlcNAc)1 (LIdoA)1 (S)4 <=> (GlcA)2 (GlcN)1 (GlcNAc)1 (LIdoA)1 (S)3. G13034 + H2O <=> G13035 + Sulfate (R07812, EC 3.1.6.13). Catalysed by iduronate 2-sulfatase: Ids.
(3) (GlcA)2 (GlcN)1 (GlcNAc)1 (LIdoA)1 (S)3 <=> (GlcA)2 (GlcN)1 (GlcNAc)1 (S)3. G13035 + H2O <=> G13036 + L-Iduronic acid (R07813, EC 3.2.1.76). Catalysed by L-iduronidase: 134224591.
(4) (GlcA)2 (GlcN)1 (GlcNAc)1 (S)3 <=> (GlcA)2 (GlcN)1 (GlcNAc)1 (S)2. G13036 + H2O <=> G13037 + Sulfate (R07814, EC 3.10.1.1). Catalysed by N-sulfoglucosamine sulfohydrolase: Sgsh (134224685).
(5) (GlcA)2 (GlcN)1 (GlcNAc)1 (S)2 <=> (GlcA)2 (GlcNAc)2 (S)2. Acetyl-CoA + G13037 <=> CoA + G13038 (R07815, EC 2.3.1.78). Catalysed by heparan-alpha-glucosaminide N-acetyltransferase: Hgsnat (134211598).
(6) (GlcA)2 (GlcNAc)2 (S)2 <=> (GlcA)2 (GlcNAc)1 (S)2. G13038 + H2O <=> G13039 + N-Acetyl-D-glucosamine (R07816, EC 3.2.1.50). Catalysed by alpha-N-acetylglucosaminidase: 134220027, 134220032.
(7) (GlcA)2 (GlcNAc)1 (S)2 <=> (GlcA)2 (GlcNAc)1 (S)1. Reaction R07817. No gene is listed for this step.
(8) (GlcA)2 (GlcNAc)1 (S)1 <=> (GlcA)1 (GlcNAc)1 (S)1. G13040 + H2O <=> G09660 + D-Glucuronate (R07818, EC 3.2.1.31). Catalysed by beta-glucuronidase: 134224803.
(9) (GlcA)1 (GlcNAc)1 (S)1 <=> (GlcA)1 (GlcNAc)1. G09660 + H2O <=> G02632 + Sulfate (R07819, EC 3.1.6.14). Catalysed by N-acetylglucosamine-6-sulfatase: 134224977.

[Reaction sequence 71]
(1) L-Glutamine <=> Carbamoyl phosphate. 2 ATP + L-Glutamine + HCO3- + H2O <=> 2 ADP + Orthophosphate + L-Glutamate + Carbamoyl phosphate (R00575, EC 6.3.5.5). Catalysed by carbamoyl-phosphate synthase / aspartate carbamoyltransferase / dihydroorotase: rudimentary (134205749).
(2) Carbamoyl phosphate <=> N-Carbamoyl-L-aspartate. Carbamoyl phosphate + L-Aspartate <=> Orthophosphate + N-Carbamoyl-L-aspartate (R01397, EC 2.1.3.2). Catalysed by carbamoyl-phosphate synthase / aspartate carbamoyltransferase / dihydroorotase: rudimentary.
(3) N-Carbamoyl-L-aspartate <=> (S)-Dihydroorotate. (S)-Dihydroorotate + H2O <=> N-Carbamoyl-L-aspartate (R01993, EC 3.5.2.3). Catalysed by carbamoyl-phosphate synthase / aspartate carbamoyltransferase / dihydroorotase: rudimentary.
(4) (S)-Dihydroorotate <=> Orotate. (S)-Dihydroorotate + Quinone <=> Orotate + Hydroquinone (R01868, EC 1.3.5.2). Catalysed by dihydroorotate dehydrogenase: Dhod (134226342).
(5) Orotate + 5-Phospho-alpha-D-ribose 1-diphosphate <=> Orotidine 5'-phosphate. Orotidine 5'-phosphate + Diphosphate <=> Orotate + 5-Phospho-alpha-D-ribose 1-diphosphate (R01870, EC 2.4.2.10). Catalysed by uridine monophosphate synthetase: r-l (134227797).
(6) Orotidine 5'-phosphate <=> UMP. Orotidine 5'-phosphate <=> UMP + CO2 (R00965, EC 4.1.1.23). Catalysed by uridine monophosphate synthetase: r-l.

[Reaction sequence 72 (genes listed for only part of it)]
(1) (25S)-3alpha,7alpha,12alpha-Trihydroxy-5beta-cholestan-26-oyl-CoA <=> (24E)-3alpha,7alpha,12alpha-Trihydroxy-5beta-cholest-24-enoyl-CoA. Reaction R08735. No gene is listed for this step.
(2) (24E)-3alpha,7alpha,12alpha-Trihydroxy-5beta-cholest-24-enoyl-CoA <=> (24R,25R)-3alpha,7alpha,12alpha,24-Tetrahydroxy-5beta-cholestanoyl-CoA. (24R,25R)-3alpha,7alpha,12alpha,24-Tetrahydroxy-5beta-cholestanoyl-CoA <=> (24E)-3alpha,7alpha,12alpha-Trihydroxy-5beta-cholest-24-enoyl-CoA + H2O (R04813, EC 4.2.1.107). Catalysed by (3R)-3-hydroxyacyl-CoA dehydrogenase / 3a,7a,12a-trihydroxy-5b-cholest-24-enoyl-CoA hydratase / enoyl-CoA hydratase 2: 134211961, Mfe2.
(3) (24R,25R)-3alpha,7alpha,12alpha,24-Tetrahydroxy-5beta-cholestanoyl-CoA <=> 3alpha,7alpha,12alpha-Trihydroxy-5beta-24-oxocholestanoyl-CoA. (24R,25R)-3alpha,7alpha,12alpha,24-Tetrahydroxy-5beta-cholestanoyl-CoA + NAD+ <=> 3alpha,7alpha,12alpha-Trihydroxy-5beta-24-oxocholestanoyl-CoA + NADH + H+ (R04812, EC 1.1.1.-). Catalysed by (3R)-3-hydroxyacyl-CoA dehydrogenase / 3a,7a,12a-trihydroxy-5b-cholest-24-enoyl-CoA hydratase / enoyl-CoA hydratase 2: 134211961, Mfe2.
(4) 3alpha,7alpha,12alpha-Trihydroxy-5beta-24-oxocholestanoyl-CoA <=> Choloyl-CoA. Propanoyl-CoA + Choloyl-CoA <=> CoA + 3alpha,7alpha,12alpha-Trihydroxy-5beta-24-oxocholestanoyl-CoA (R03719, EC 2.3.1.176). Catalysed by sterol carrier protein 2: ScpX.
(5) New starting compound: (25S)-3alpha,7alpha-Dihydroxy-5beta-cholestanoyl-CoA <=> (24E)-3alpha,7alpha-Dihydroxy-5beta-cholest-24-enoyl-CoA. Reaction R08740. No gene is listed for this step.
(6) (24E)-3alpha,7alpha-Dihydroxy-5beta-cholest-24-enoyl-CoA <=> (24R,25R)-3alpha,7alpha,24-Trihydroxy-5beta-cholestanoyl-CoA. (24E)-3alpha,7alpha-Dihydroxy-5beta-cholest-24-enoyl-CoA + H2O <=> (24R,25R)-3alpha,7alpha,24-Trihydroxy-5beta-cholestanoyl-CoA (R04809, EC 4.2.1.107). Catalysed by (3R)-3-hydroxyacyl-CoA dehydrogenase / 3a,7a,12a-trihydroxy-5b-cholest-24-enoyl-CoA hydratase / enoyl-CoA hydratase 2: 134211961, Mfe2.
(7) (24R,25R)-3alpha,7alpha,24-Trihydroxy-5beta-cholestanoyl-CoA <=> 3alpha,7alpha-Dihydroxy-5beta-24-oxocholestanoyl-CoA. (24R,25R)-3alpha,7alpha,24-Trihydroxy-5beta-cholestanoyl-CoA + NAD+ <=> 3alpha,7alpha-Dihydroxy-5beta-24-oxocholestanoyl-CoA + NADH + H+ (R04810, EC 1.1.1.-). Catalysed by (3R)-3-hydroxyacyl-CoA dehydrogenase / 3a,7a,12a-trihydroxy-5b-cholest-24-enoyl-CoA hydratase / enoyl-CoA hydratase 2: 134211961, Mfe2.
(8) 3alpha,7alpha-Dihydroxy-5beta-24-oxocholestanoyl-CoA <=> Chenodeoxycholoyl-CoA. Propanoyl-CoA + Chenodeoxycholoyl-CoA <=> CoA + 3alpha,7alpha-Dihydroxy-5beta-24-oxocholestanoyl-CoA (R04811, EC 2.3.1.176). Catalysed by sterol carrier protein 2: ScpX.

[Reaction sequence 73 (genes listed for only part of it)]
(1) L-Glutamyl-tRNA(Glu) <=> (S)-4-Amino-5-oxopentanoate. Reaction R04109. No gene is listed for this step.
(2) (S)-4-Amino-5-oxopentanoate <=> 5-Aminolevulinate. Reaction R02272. No gene is listed for this step.
(3) 5-Aminolevulinate <=> Porphobilinogen. Reaction R00036 (134223541), as in step 2 of reaction sequence 14.
(4) Porphobilinogen <=> Hydroxymethylbilane. Reaction R00084 (l(3)02640), as in step 3 of reaction sequence 14.
(5) Hydroxymethylbilane <=> Uroporphyrinogen III. Reaction R03165 (134217737), as in step 4 of reaction sequence 14.
(6) Uroporphyrinogen III <=> Coproporphyrinogen III. Reaction R03197 (Urod), as in step 5 of reaction sequence 14.
(7) Coproporphyrinogen III <=> Coproporphyrin III. Coproporphyrinogen III + 3 Oxygen <=> Coproporphyrin III + 3 Hydrogen peroxide (R04178, EC 1.3.3.15). Catalysed by protoporphyrinogen/coproporphyrinogen III oxidase: Ppox.
(8) Coproporphyrin III <=> Fe-coproporphyrin III. Fe-coproporphyrin III + 2 H+ <=> Coproporphyrin III + Fe2+ (R11329, EC 4.99.1.9). Catalysed by protoporphyrin/coproporphyrin ferrochelatase: FeCH.
(9) Fe-coproporphyrin III <=> Heme. Reaction R11522. No gene is listed for this step.

[Reaction sequence 74 (genes listed for only part of it)]
(1) (GlcNAc)3 (Man)5 (Asn)1 <=> (GlcNAc)3 (Man)3 (Asn)1. G00013 + 2 H2O <=> G00014 + 2 alpha-D-Mannose (R05984, EC 3.2.1.114). Catalysed by alpha-mannosidase II: alpha-Man-IIa (134225723).
(2) (GlcNAc)3 (Man)3 (Asn)1 <=> (GlcNAc)4 (Man)3 (Asn)1. UDP-N-acetyl-D-glucosamine + G00014 <=> UDP + G00015 (R05985, EC 2.4.1.143). Catalysed by alpha-1,6-mannosyl-glycoprotein beta-1,2-N-acetylglucosaminyltransferase: Mgat2 (134224939).
(3) (GlcNAc)4 (Man)3 (Asn)1 <=> (GlcNAc)5 (Man)3 (Asn)1. UDP-N-acetyl-D-glucosamine + G00015 <=> UDP + G00019 (R05986, EC 2.4.1.144). Catalysed by beta-1,4-mannosyl-glycoprotein beta-1,4-N-acetylglucosaminyltransferase: 134216942.
(4) From the product of step 2: (GlcNAc)4 (Man)3 (Asn)1 <=> (GlcNAc)5 (Man)3 (Asn)1. UDP-N-acetyl-D-glucosamine + G00015 <=> UDP + G00020 (R05987, EC 2.4.1.145). Catalysed by alpha-1,3-mannosylglycoprotein beta-1,4-N-acetylglucosaminyltransferase A/B: Mgat4a (134211844).
(5) (GlcNAc)5 (Man)3 (Asn)1 <=> (GlcNAc)6 (Man)3 (Asn)1. Reaction R05991. No gene is listed for this step.
(6) (GlcNAc)6 (Man)3 (Asn)1 <=> (GlcNAc)7 (Man)3 (Asn)1. Reaction R05992. No gene is listed for this step.
(7) From the product of step 2: (GlcNAc)4 (Man)3 (Asn)1 <=> Core fucose. GDP-L-fucose + G00015 <=> GDP + Core fucose (R05988, EC 2.4.1.68). Catalysed by glycoprotein 6-alpha-L-fucosyltransferase: FucT6 (134226475).
(8) Core fucose <=> (Gal)2 (GlcNAc)4 (LFuc)1 (Man)3 (Asn)1. Reaction R05989. No gene is listed for this step.
(9) (Gal)2 (GlcNAc)4 (LFuc)1 (Man)3 (Asn)1 <=> DS 3. Reaction R05990. No gene is listed for this step.

[Reaction sequence 75 (genes listed for only part of it)]
(1) L-Tryptophan <=> L-Formylkynurenine. L-Tryptophan + Oxygen <=> L-Formylkynurenine (R00678, EC 1.13.11.11). Catalysed by tryptophan 2,3-dioxygenase: vermilion (134226809).
(2) L-Formylkynurenine <=> L-Kynurenine. L-Formylkynurenine + H2O <=> Formate + L-Kynurenine (R01959, EC 3.5.1.9). Catalysed by arylformamidase: 134218143.
(3) L-Kynurenine <=> 3-Hydroxy-L-kynurenine. L-Kynurenine + Oxygen + NADPH + H+ <=> 3-Hydroxy-L-kynurenine + NADP+ + H2O (R01960, EC 1.14.13.9). Catalysed by kynurenine 3-monooxygenase: cn (134210802).
(4) 3-Hydroxy-L-kynurenine <=> 3-Hydroxyanthranilate. Reaction R02668. No gene is listed for this step.
(5) 3-Hydroxyanthranilate <=> 2-Amino-3-carboxymuconate semialdehyde. Reaction R02665. No gene is listed for this step.
(6) 2-Amino-3-carboxymuconate semialdehyde <=> Quinolinate. Quinolinate + H2O <=> 2-Amino-3-carboxymuconate semialdehyde (R04293). Non-enzymatic.
(7) Quinolinate <=> Nicotinate D-ribonucleotide. Reaction R03348. No gene is listed for this step.
(8) Nicotinate D-ribonucleotide <=> Deamino-NAD+. ATP + Nicotinate D-ribonucleotide <=> Diphosphate + Deamino-NAD+ (R03005, EC 2.7.7.1, 2.7.7.18). Catalysed by nicotinamide mononucleotide adenylyltransferase: Nmnat (134213885).
(9) Deamino-NAD+ <=> NAD+. ATP + Deamino-NAD+ + L-Glutamine + H2O <=> AMP + Diphosphate + NAD+ + L-Glutamate (R00257, EC 6.3.5.1). Catalysed by NAD+ synthase (glutamine-hydrolysing): Nadsyn (134207793).

[Reaction sequence 76 (genes listed for only part of it)]
(1) L-Tyrosine <=> 3,4-Dihydroxy-L-phenylalanine. L-Tyrosine + Oxygen <=> 3,4-Dihydroxy-L-phenylalanine + H2O (R00731, EC 1.14.18.1). Catalysed by tyrosinase: 134211140, 134211486, 134211487, 134211488, 134215173, 134215447, 134227904. Alternatively: Tetrahydrobiopterin + L-Tyrosine + Oxygen <=> 3,4-Dihydroxy-L-phenylalanine + Dihydrobiopterin + H2O (R01815, EC 1.14.16.2). Catalysed by tyrosine 3-monooxygenase: ple (134218485).
(2) 3,4-Dihydroxy-L-phenylalanine <=> Dopamine. 3,4-Dihydroxy-L-phenylalanine <=> Dopamine + CO2 (R02080, EC 4.1.1.28). Catalysed by aromatic-L-amino-acid/L-tryptophan decarboxylase: 134213323.
(3) Dopamine <=> L-Noradrenaline. Dopamine + 2 Ascorbate + Oxygen <=> L-Noradrenaline + 2 Monodehydroascorbate + H2O (R02535, EC 1.14.17.1). Catalysed by dopamine beta-monooxygenase: 134204518, Tbh (134207195).
(4) L-Noradrenaline <=> L-Adrenaline. Reaction R02533. No gene is listed for this step.

[Reaction sequence 77 (genes listed for only part of it)]
(1) Keratan sulfate <=> (Gal)2 (GlcNAc)2 (S)3. Reaction R07805. No gene is listed for this step.
(2) (Gal)2 (GlcNAc)2 (S)3 <=> (Gal)2 (GlcNAc)2 (S)2. Reaction R07806. No gene is listed for this step.
(3) (Gal)2 (GlcNAc)2 (S)2 <=> (Gal)1 (GlcNAc)2 (S)2. G01977 + H2O <=> G13073 + D-Galactose (R07807, EC 3.2.1.23). Catalysed by beta-galactosidase: 134205329, 134205337, 134205338.
(4) (Gal)1 (GlcNAc)2 (S)2 <=> (Gal)1 (GlcNAc)2 (S)1. G13073 + H2O <=> G13074 + Sulfate (R07808, EC 3.1.6.14). Catalysed by N-acetylglucosamine-6-sulfatase: 134224977.
(5) (Gal)1 (GlcNAc)2 (S)1 <=> (Gal)1 (GlcNAc)1 (S)1. G13074 + H2O <=> G01391 + N-Acetyl-D-glucosamine (R07809, EC 3.2.1.52). Catalysed by hexosaminidase: Hexo2 (134208166), Hexo1 (134209278), 134212111.
Alternative to steps 4-5: (Gal)1 (GlcNAc)2 (S)2 <=> (Gal)1 (GlcNAc)1 (S)1. G13073 + H2O <=> G01391 + N-Acetyl-D-glucosamine 6-sulfate (R07810, EC 3.2.1.52). Catalysed by hexosaminidase: Hexo2, Hexo1, 134212111.

[Reaction sequence 78]
(1) Octanoyl-[acp] <=> [Lipoyl-carrier protein E2]-N6-octanoyl-L-lysine. Octanoyl-[acp] + Lipoyl-carrier protein E2 <=> [Lipoyl-carrier protein E2]-N6-octanoyl-L-lysine + Acyl-carrier protein (R12427, EC 2.3.1.181). Catalysed by lipoyltransferase 1: 134202921, Lipt1, 134227097.
(2) [Lipoyl-carrier protein E2]-N6-octanoyl-L-lysine <=> Enzyme N6-(dihydrolipoyl)lysine. [Lipoyl-carrier protein E2]-N6-octanoyl-L-lysine + [Fe-S] cluster scaffold protein carrying a [4Fe-4S]2+ cluster + 2 S-Adenosyl-L-methionine + 2 Reduced [2Fe-2S] ferredoxin + 8 H+ <=> Enzyme N6-(dihydrolipoyl)lysine + [Fe-S] cluster scaffold protein + 2 Hydrogen sulfide + 4 Fe2+ + 2 L-Methionine + 2 5'-Deoxyadenosine + 2 Oxidized [2Fe-2S] ferredoxin (R12423, EC 2.8.1.8). Catalysed by lipoyl synthase: Las.
(3) From the substrate of step 1: Octanoyl-[acp] <=> [Glycine cleavage system H]-N6-octanoyl-L-lysine. Reaction R12428 (Lipt2), as in step 1 of reaction sequence 55.
(4) [Glycine cleavage system H]-N6-octanoyl-L-lysine <=> Dihydrolipoylprotein. Reaction R12424 (Las), as in step 2 of reaction sequence 55.

[Reaction sequence 79 (genes listed for only part of it)]
(1) Ammonia <=> L-Glutamine. ATP + L-Glutamate + Ammonia <=> ADP + Orthophosphate + L-Glutamine (R00253, EC 6.3.1.2). Catalysed by glutamine synthetase: Gs2 (134204252), Gs1 (134213171).
(2) L-Glutamine <=> Carbamoyl phosphate. Reaction R00575 (rudimentary), as in step 1 of reaction sequence 71.
(3) Carbamoyl phosphate <=> L-Citrulline. Reaction R01398. No gene is listed for this step.
(4) L-Citrulline <=> N-(L-Arginino)succinate. ATP + L-Citrulline + L-Aspartate <=> AMP + Diphosphate + N-(L-Arginino)succinate (R01954, EC 6.3.4.5). Catalysed by argininosuccinate synthase: Ass (134209196).
(5) N-(L-Arginino)succinate <=> L-Arginine. N-(L-Arginino)succinate <=> Fumarate + L-Arginine (R01086, EC 4.3.2.1). Catalysed by argininosuccinate lyase: Argl (134213253).
(6) L-Arginine <=> CO2 + Ammonia. Reaction R13308. No gene is listed for this step.

[Reaction sequence 80 (genes listed for only part of it)]
(1) L-Tryptophan <=> 5-Hydroxy-L-tryptophan. Tetrahydrobiopterin + L-Tryptophan + Oxygen <=> 5-Hydroxy-L-tryptophan + Dihydrobiopterin + H2O (R01814, EC 1.14.16.4). Catalysed by tryptophan 5-monooxygenase: Trhn (134214293).
(2) 5-Hydroxy-L-tryptophan <=> Serotonin. 5-Hydroxy-L-tryptophan <=> Serotonin + CO2 (R02701, EC 4.1.1.28). Catalysed by aromatic-L-amino-acid/L-tryptophan decarboxylase: 134213323.
(3) Serotonin <=> N-Acetylserotonin. Acetyl-CoA + Serotonin <=> CoA + N-Acetylserotonin (R02911, EC 2.3.1.87). Catalysed by arylalkylamine N-acetyltransferase: speck (134211876).
(4) N-Acetylserotonin <=> Melatonin. Reaction R03130. No gene is listed for this step.

[Reaction sequence 81 (genes listed for only part of it)]
(1) D-Glucose 1-phosphate <=> UDP-glucose. Reaction R00289 (134203699, 134225754), as in step 3 of reaction sequence 52.
(2) UDP-glucose <=> Amylose. UDP-glucose + Amylose <=> UDP + Amylose (R00292, EC 2.4.1.11). Catalysed by glycogen synthase: GlyS (134225469).
(3) From the substrate of step 1: D-Glucose 1-phosphate <=> ADP-glucose. Reaction R00948. No gene is listed for this step.
(4) ADP-glucose <=> Amylose. Reaction R02421. No gene is listed for this step.
(5) Amylose <=> Starch (R02110, EC 2.4.1.18). Catalysed by 1,4-alpha-glucan branching enzyme: AGBE (134225069).

This pathway is Metabolic pathways - Armigeres subalbatus.
KEGG pathway asua01100
